AGORA2 Staphylococcus aureus KLT6, a genome-scale metabolic model of Staphylococcus aureus KLT6: subsystems with one or two reactions

Polycyclic aromatic hydrocarbon degradation
- 1-Hydroxy-2-naphthoate + 2 H+ + NADH + O2 => 1,2-Naphthalenediol + CO2 + H2O + NAD+ in the cytosol. Salicylate hydroxylase (EC 1.14.13.1), encoded by H059_RS1000000220235.
- H+ + NADH + O2 + Salicylic acid, o-Hydroxybenzoic acid => Catechol + CO2 + H2O + NAD+ in the cytosol. salicylate,NADH:oxygen oxidoreductase (1-hydroxylating, decarboxylating) (EC 1.14.13.1), encoded by H059_RS1000000220235.

Benzoate degradation
- 2-Hydroxymuconate <=> 4-Oxalocrotonate in the cytosol. 4-oxalocrotonate tautomerase (EC 5.3.2.6), encoded by H059_RS01000000209070.

Vitamin B6 metabolism
- H2O + O-Phospho-4-hydroxy-L-threonine => 4-Hydroxy-L-threonine + phosphate in the cytosol. 4-Hydroxy-L-threonine synthase (EC 4.2.3.1), encoded by H059_RS1000000215685.
- Glyceraldehyde 3-phosphate + L-glutamine + D-ribulose 5-phosphate(2-) => L-glutamate + 3 H2O + H+ + phosphate + Pyridoxal 5-phosphate in the cytosol. Pyridoxine biosynthesis glutamine amidotransferase (EC 2.4.2.-), encoded by H059_RS1000000211915 or H059_RS1000000211910.

Aminobenzoate degradation
- 4-nitrophenyl phosphate(2-) + H2O => H+ + phosphate + 4-Hydroxynitrobenzene, p-Nitrophenol in the cytosol. 4-Nitrophenyl phosphate phosphohydrolase (EC 3.1.3.1, 3.1.3.2, 3.1.3.41), encoded by H059_RS1000000221935.
- Benzamide + H2O => benzoate + Ammonium in the cytosol. Acylamide aminohydrolase (EC 3.5.1.4), encoded by H059_RS1000000218895.

Methane metabolism
- formaldehyde + D-ribulose 5-phosphate(2-) <=> D-arabino-6-Phospho-hex-3-ulose in the cytosol. D-arabino-3-Hexulose 6-phosphate formaldehyde-lyase (EC 4.1.2.43), encoded by H059_RS1000000212160.
- D-arabino-6-Phospho-hex-3-ulose <=> D-Fructose 6-phosphate in the cytosol. 6-phospho-3-hexuloisomerase (EC 5.3.1.27), encoded by H059_RS1000000212165.

Oxidative phosphorylation
- 4 H+ [cytosol] + 0.5 O2 [cytosol] + Ubiquinol-8 [cytosol] => H2O [cytosol] + 4 H+ [extracellular space] + Ubiquinone-8 [cytosol]. Cytochrome Cbb3 oxidase (Ubiquinol) (EC 1.10.3.10), encoded by 1283278.3.914_10.peg or 1283278.3.915_9.peg or 1283278.3.916_11.peg or 1283278.3.917_12.peg.
- H2O + Diphosphate => H+ + 2 phosphate in the cytosol. Inorganic Diphosphatase (EC 3.6.1.1), encoded by H059_RS1000000218740.

tRNA Charging
- L-Glutamyl-tRNA(Glu) + H+ + NADPH => L-Glutamate 1-semialdehyde + NADP+ + tRNA (Glu) in the cytosol. glutamyl-tRNA reductase (EC 1.2.1.70), encoded by H059_RS1000000217410.
- ATP + L-glutamate + tRNA (Glu) => AMP + L-Glutamyl-tRNA(Glu) + Diphosphate in the cytosol. Glutamyl-tRNA synthetase (EC 6.1.1.17), encoded by H059_RS1000000211960.

Miscellaneous
- CO2 + H2O <=> H+ + Bicarbonate in the cytosol. Carboxylic Acid Dissociation (EC 4.2.1.1), no gene assigned.

Selenoamino acid metabolism
- H2O + selenomethionine <=> 2-Oxobutanoate + Methaneselenol + Ammonium in the cytosol. Cystathionine Gamma-Lyase (EC 4.4.1.1), encoded by 1283278.3.390.peg.

Biosynthesis of siderophore group nonribosomal peptides
- H2O + Isochorismate => 2,3-Dihydro-2,3-dihydroxybenzoate + Pyruvate in the cytosol. isochorismatase (EC 3.3.2.1), encoded by H059_RS1000000222030.

Nitrogen metabolism
- NADH + 2 Nitric oxide + 2 O2 => H+ + NAD+ + 2 Nitrate in the cytosol. nitric oxide dioxygenase (EC 1.14.12.17), encoded by 1283278.3.190_87.peg.
- NADPH + 2 Nitric oxide + 2 O2 => H+ + NADP+ + 2 Nitrate in the cytosol. nitric oxide dioxygenase (EC 1.14.12.17), encoded by 1283278.3.190_87.peg.

Lipoate metabolism
- ATP + Lipoate <=> lipoyl-AMP(1-) + Diphosphate in the cytosol. RE1944 (EC 2.3.1.65), encoded by H059_RS1000000214140 or H059_RS1000000211035.

Sulfur metabolism
- 5 H+ + 3 NADPH + Sulfite => 3 H2O + Hydrogen sulfide + 3 NADP+ in the cytosol. sulfite reductase (NADPH2) (EC 1.8.1.2), encoded by 1283278.3.2377_15.peg.
- H+ + NADPH + Oxidized thioredoxin <=> NADP+ + Reduced thioredoxin in the cytosol. Thioredoxin reductase (EC 1.8.1.9), encoded by H059_RS1000000213205 or H059_RS1000000216470 or H059_RS1000000220575.

Others
- H2O + Peptide-L-methionine + Oxidized thioredoxin <=> Peptide-L-methionine (R)-S-oxide + Reduced thioredoxin in the cytosol. Peptide-methionine thioredoxin-disulfide S-oxidoreductase, encoded by H059_RS1000000216165.